A KEGG organism pathway
Organism: Geobacter sp. 60473 (Prokaryotes > Bacteria > Thermodesulfobacteriota > Geobacter)
Projected from a reference pathway through KEGG orthologs, so not all of it need apply to this organism.
Only part of this genome's gene assignments is listed here.

Reaction sequence 1 (genes listed for only part of it):
Step 1: L-Glutamate => L-Glutamyl 5-phosphate. ATP + L-Glutamate <=> ADP + L-Glutamyl 5-phosphate (R00239, EC 2.7.2.11). Catalysed by glutamate 5-kinase: proB (GEO60473_26290).
Step 2: L-Glutamyl 5-phosphate => L-Glutamate 5-semialdehyde. Reaction R03313.
Step 3: L-Glutamate 5-semialdehyde <=> (S)-1-Pyrroline-5-carboxylate. L-Glutamate 5-semialdehyde <=> (S)-1-Pyrroline-5-carboxylate + H2O (R03314). Non-enzymatic.
Step 4: (S)-1-Pyrroline-5-carboxylate <=> L-Proline. L-Proline + NADP+ <=> (S)-1-Pyrroline-5-carboxylate + NADPH + H+ (R01251, EC 1.5.1.2). Catalysed by pyrroline-5-carboxylate reductase: proC (GEO60473_04380).

Reaction sequence 2:
Step 1: L-Proline => (S)-1-Pyrroline-5-carboxylate. L-Proline + Quinone <=> (S)-1-Pyrroline-5-carboxylate + Hydroquinone (R01253, EC 1.5.5.2). Catalysed by RHH-type transcriptional regulator, proline utilization regulon repressor / proline dehydrogenase / delta 1-pyrroline-5-carboxylate dehydrogenase: pruA (GEO60473_28340).
Step 2: (S)-1-Pyrroline-5-carboxylate <=> L-Glutamate 5-semialdehyde. L-Glutamate 5-semialdehyde <=> (S)-1-Pyrroline-5-carboxylate + H2O (R03314). Non-enzymatic.
Step 3: L-Glutamate 5-semialdehyde => L-Glutamate. L-Glutamate 5-semialdehyde + NADP+ + H2O <=> L-Glutamate + NADPH + H+ (R13148, EC 1.2.1.88). Catalysed by RHH-type transcriptional regulator, proline utilization regulon repressor / proline dehydrogenase / delta 1-pyrroline-5-carboxylate dehydrogenase: pruA.

Further reactions:
  L-Arginine => Agmatine. L-Arginine <=> Agmatine + CO2 (R00566, EC 4.1.1.19). Catalysed by arginine decarboxylase: speA (GEO60473_04420).
  (S)-1-Pyrroline-5-carboxylate <=> L-Proline. L-Proline + NAD+ <=> (S)-1-Pyrroline-5-carboxylate + NADH + H+ (R01248, EC 1.5.1.2). Catalysed by pyrroline-5-carboxylate reductase: proC.
  N1-[(S)-3-amino-3-carboxypropyl]agmatine => N1-(3-Aminopropyl)agmatine. N1-[(S)-3-amino-3-carboxypropyl]agmatine <=> N1-(3-Aminopropyl)agmatine + CO2 (R13284, EC 4.1.1.127). Catalysed by carboxyaminopropylagmatine decarboxylase: nspC (GEO60473_04410).
  L-Glutamate 5-semialdehyde => L-Glutamate. L-Glutamate 5-semialdehyde + NAD+ + H2O <=> L-Glutamate + NADH + H+ (R00245, EC 1.2.1.88). Catalysed by RHH-type transcriptional regulator, proline utilization regulon repressor / proline dehydrogenase / delta 1-pyrroline-5-carboxylate dehydrogenase: pruA.
  (S)-1-Pyrroline-5-carboxylate => L-Glutamate. (S)-1-Pyrroline-5-carboxylate + NAD+ + 2 H2O <=> L-Glutamate + NADH + H+ (R00707, EC 1.2.1.88). Catalysed by RHH-type transcriptional regulator, proline utilization regulon repressor / proline dehydrogenase / delta 1-pyrroline-5-carboxylate dehydrogenase: pruA.
  L-1-Pyrroline-3-hydroxy-5-carboxylate => Hydroxyproline. Hydroxyproline + NAD+ <=> L-1-Pyrroline-3-hydroxy-5-carboxylate + NADH + H+ (R03291, EC 1.5.1.2). Catalysed by pyrroline-5-carboxylate reductase: proC.
  L-1-Pyrroline-3-hydroxy-5-carboxylate => Hydroxyproline. Hydroxyproline + NADP+ <=> L-1-Pyrroline-3-hydroxy-5-carboxylate + NADPH + H+ (R03293, EC 1.5.1.2). Catalysed by pyrroline-5-carboxylate reductase: proC.
  L-4-Hydroxyglutamate semialdehyde => L-erythro-4-Hydroxyglutamate. L-erythro-4-Hydroxyglutamate + NADH + H+ <=> L-4-Hydroxyglutamate semialdehyde + NAD+ + H2O (R05051, EC 1.2.1.88). Catalysed by RHH-type transcriptional regulator, proline utilization regulon repressor / proline dehydrogenase / delta 1-pyrroline-5-carboxylate dehydrogenase: pruA.
  L-1-Pyrroline-3-hydroxy-5-carboxylate => L-erythro-4-Hydroxyglutamate. L-1-Pyrroline-3-hydroxy-5-carboxylate + NAD+ + 2 H2O <=> L-erythro-4-Hydroxyglutamate + NADH + H+ (R04444, EC 1.2.1.88). Catalysed by RHH-type transcriptional regulator, proline utilization regulon repressor / proline dehydrogenase / delta 1-pyrroline-5-carboxylate dehydrogenase: pruA.
  L-1-Pyrroline-3-hydroxy-5-carboxylate => L-erythro-4-Hydroxyglutamate. L-1-Pyrroline-3-hydroxy-5-carboxylate + NADP+ + 2 H2O <=> L-erythro-4-Hydroxyglutamate + NADPH + H+ (R04445, EC 1.2.1.88). Catalysed by RHH-type transcriptional regulator, proline utilization regulon repressor / proline dehydrogenase / delta 1-pyrroline-5-carboxylate dehydrogenase: pruA.

Other genes on the map:
  GEO60473_04880: ornithine cyclodeaminase [K28013; EC 4.3.1.12]

This pathway is Arginine and proline metabolism - Geobacter sp. 60473.
KEGG pathway gec00330
Class: Metabolism > Amino acid metabolism

Modules complete in this genome:
  Proline biosynthesis, glutamate => proline (M00015)
  Proline degradation, proline => glutamate (M00970)
